Phenylalanine, tyrosine and tryptophan biosynthesis in an organism or community that the file does not name
Subsystem of AAA023D18 (celawson87/reverseEcology), a genome-scale metabolic model of an organism or community that the file does not name. It holds 8 reactions and 8 genes.
The model file names no subsystems; reactions are grouped by the subsystem or pathway that their identifiers have in BiGG, VMH, KEGG or MetaCyc, so a group may be only a fragment of its pathway.

1. 1-(2-Carboxyphenylamino)-1-deoxy-D-ribulose-5-phosphate, EC 4.1.1.48
   H+ + 1-(2-carboxyphenylamino)-1-deoxyribulose 5-phosphate => H2O + CO2 + Indoleglycerol phosphate  (cytosol)
   Genes: AAA023D18_CDS_1087

2. (1S,2R)-1-C-(indol-3-yl)glycerol 3-phosphate, EC 4.1.2.8, 4.2.1.20
   Indoleglycerol phosphate <=> Glyceraldehyde3-phosphate + indol  (cytosol)
   Genes: AAA023D18_CDS_1085 and AAA023D18_CDS_1086

3. L-Serine hydro-lyase (adding indoleglycerol-phosphate), EC 4.2.1.122, 4.2.1.20
   L-Serine + indol => H2O + L-Tryptophan  (cytosol)
   Genes: AAA023D18_CDS_1085 and AAA023D18_CDS_1086

4. Prephenate hydro-lyase (decarboxylating), EC 4.2.1.51, 4.2.1.91
   H+ + Prephenate => H2O + CO2 + Phenylpyruvate  (cytosol)
   Genes: AAA023D18_CDS_843

5. Chorismate pyruvate-lyase (amino-accepting), EC 4.1.3.27
   NH3 + Chorismate => H2O + Pyruvate + H+ + Anthranilate  (cytosol)
   Genes: AAA023D18_CDS_839 and AAA023D18_CDS_1088

6. Phosphoenolpyruvate:3-phosphoshikimate, EC 2.5.1.19
   Phosphoenolpyruvate + 3-phosphoshikimate <=> Phosphate + H+ + 5-O--1-Carboxyvinyl-3-phosphoshikimate  (cytosol)
   Genes: AAA023D18_CDS_1363

7. Chorismate pyruvate-lyase (amino-accepting), EC 4.1.3.27
   L-Glutamine + Chorismate => Pyruvate + L-Glutamate + H+ + Anthranilate  (cytosol)
   Genes: AAA023D18_CDS_839 and AAA023D18_CDS_1088

8. Shikimate:NADP+ 5-oxidoreductase, EC 1.1.1.25, 1.1.1.282
   NADP + Shikimate <=> NADPH + H+ + 3-Dehydroshikimate  (cytosol)
   Genes: AAA023D18_CDS_930

Genes: AAA023D18_CDS_1085, AAA023D18_CDS_1086, AAA023D18_CDS_1087, AAA023D18_CDS_843, AAA023D18_CDS_839, AAA023D18_CDS_1088, AAA023D18_CDS_1363, AAA023D18_CDS_930